# De Novo Triacylglycerol Biosynthesis TG(22:1(13Z)/16:1(9Z)/20:5(5Z,8Z,11Z,14Z,17Z)) (PW157721)

Organism: Bos taurus
Category: Metabolic
Propagated by homology from PW024397

## Summary
A triglyceride (TG, triacylglycerol, TAG, or triacylglyceride) is an ester derived from glycerol and three fatty acids. Triglycerides are the main constituents of body fat in humans and other animals, as well as vegetable fat. They are also present in the blood to enable the bidirectional transference of adipose fat and blood glucose from the liver, and are a major component of human skin oils. (Wikipedia) De novo biosynthesis of triglycerides is also known as the phosphatidic acid pathway, and it is mainly associated with the liver and adipose tissue. All membrane-localized enzymes are coloured dark green in the image. First, dihydroxyacetone phosphate (or glycerone phosphate) from glycolysis is used by the cytosolic enzyme glycerol-3-phosphate dehydrogenase [NAD(+)] to synthesize sn-glycerol 3-phosphate. Second, the mitochondrial outer membrane enzyme glycerol-3-phosphate acyltransferase esterifies an acyl-group to the sn-1 position of sn-glycerol 3-phosphate to form 1-acyl-sn-glycerol 3-phosphate (lysophosphatidic acid or LPA). The next three steps are localized to the endoplasmic reticulum membrane. The enzyme 1-acyl-sn-glycerol-3-phosphate acyltransferase converts LPA into phosphatidic acid (1,2-diacyl-sn-glycerol 3-phosphate) by esterifying an acyl-group to the sn-2 position of the glycerol backbone. Next, magnesium-dependent phosphatidate phosphatase catalyzes the conversion of phosphatidic acid into diacylglycerol. Last, the enzyme diacylglycerol O-acyltransferase synthesizes triacylglycerol from diacylglycerol and a fatty acyl-CoA.

## Reactions among these elements
1. Dihydroxyacetone phosphate + NADH => Glycerol 3-phosphate + NAD; enzyme: Glycerol-3-phosphate dehydrogenase [NAD(+)], cytoplasmic (GPD1)
2. Erucoyl-CoA + Glycerol 3-phosphate => Coenzyme A + LysoPA(22:1(13Z)/0:0); enzyme: Glycerol-3-phosphate acyltransferase (GNPAT)
3. LysoPA(22:1(13Z)/0:0) + Palmitoleyl-CoA => Coenzyme A + PA(22:1(13Z)/16:1(9Z)); enzyme: 1-Acyl-sn-glycerol-3-phosphate acyltransferase
4. PA(22:1(13Z)/16:1(9Z)) + Water => DG(22:1(13Z)/16:1(9Z)/0:0) + Phosphate; enzyme: Phosphatidate phosphatase
5. DG(22:1(13Z)/16:1(9Z)/0:0) + Eicosapentaenoyl-CoA => TG(22:1(13Z)/16:1(9Z)/20:5(5Z,8Z,11Z,14Z,17Z)) + Coenzyme A; enzyme: Diacylglycerol O-acyltransferase

## Proteins
Glycerol-3-phosphate dehydrogenase [NAD(+)], cytoplasmic (GPD1, Q5EA88)

## Metabolites
Coenzyme A; DG(22:1(13Z)/16:1(9Z)/0:0); Dihydroxyacetone phosphate; Eicosapentaenoyl-CoA; Erucoyl-CoA; Glycerol 3-phosphate; Hydrogen Ion; LysoPA(22:1(13Z)/0:0); NAD; NADH; PA(22:1(13Z)/16:1(9Z)); Palmitoleyl-CoA; Phosphate; TG(22:1(13Z)/16:1(9Z)/20:5(5Z,8Z,11Z,14Z,17Z)); Water